One subsystem of 2807625.3 (emmamglass/PATHGENN), a genome-scale metabolic model of Staphylococcus sp. SM3655: 10 reactions and 10 genes.
The model file names no subsystems; reactions are grouped by the subsystem or pathway that their identifiers have in BiGG, VMH, KEGG or MetaCyc, so a group may be only a fragment of its pathway.
Identifiers like sau:SA1397 are KEGG genes, often of other species, which seem to stand in for this genome's matching genes.

reaction | equation | compartment | EC | gene rule | PMID
5'-deoxy-5-fluorocytidine aminohydrolase | 5'-Deoxy-5-fluorocytidine + H2O + H+ ⇌ Doxifluridine + NH3 | cytosol | 3.5.4.5 | sau:SA1397 | -
ATP:5-fluorouridine 5'-phosphotransferase | 5-Fluorouridine + ATP ⇌ 5-Fluorouridine monophosphate + ADP + H+ | cytosol | 2.7.1.48 | dva:DAD186_15460 or sau:SA1439 | -
acetyl-CoA:acetylhydrazine N-acetyltransferase | Acetylhydrazine + Acetyl-CoA → Diacetylhydrazine + CoA | cytosol | 2.3.1.5 | pbj:VN24_21995 | -
acetyl-CoA: isoniazid N-acetyltransferase | Isoniazid + Acetyl-CoA → N-Acetylisoniazid + CoA | cytosol | 2.3.1.5 | pbj:VN24_21995 | -
ATP:5-fluorodeoxyuridine 5'-phosphotransferase | Floxuridine + ATP ⇌ 5-Fluorodeoxyuridine monophosphate + ADP + H+ | cytosol | 2.7.1.21 | sam:MW2043 | -
6-Methylthiopurine 5'-Monophosphate Ribonucleotide:Diphosphate Phospho-D-Ribosyltransferase | 6-Methylmercaptopurine + PRPP ⇌ 6-Methylthioinosine-5'-monophosphate + PPi + H+ | cytosol | 2.4.2.8 | sau:SA0468 | -
6-Thioinosine 5'-Monophosphate:Diphosphate Phospho-D-Ribosyltransferase | Mercaptopurine + PRPP ⇌ 6-Thioinosine 5'-monophosphate + PPi + H+ | cytosol | 2.4.2.8 | sau:SA0468 | -
6-thioinosine 5'-monophosphate:NAD+ oxidoreductase | 6-Thioinosine 5'-monophosphate + H2O + NAD ⇌ 6-Thioxanthine 5'-monophosphate + NADH + H+ | cytosol | 1.1.1.205 | sau:SA0375 or bzg:C4H11_10405 | -
6-Thioxanthine 5'-Monophosphate:L-Glutamine Amido-Ligase (Amp-Forming) | 6-Thioxanthine 5'-monophosphate + H2O + ATP + L-Glutamine ⇌ 6-Thioguanosine monophosphate + PPi + AMP + L-Glutamate + 3 H+ | cytosol | 6.3.5.2 | sau:SA0376 or lsz:JCM16776_0247 | -
6-Thioguanosine Monophosphate:Diphosphate Phospho-D-Ribosyltransferase | Thioguanine + PRPP ⇌ PPi + H+ + 6-Thioguanosine monophosphate | cytosol | 2.4.2.8 | sau:SA0468 | -

Genes: sau:SA0376, lsz:JCM16776_0247, sau:SA1397, sau:SA0375, bzg:C4H11_10405, dva:DAD186_15460, sau:SA1439, pbj:VN24_21995, sam:MW2043, sau:SA0468

Subsystem: Drug metabolism - other enzymes